Terpenoid backbone biosynthesis in Levilactobacillus brevis
Subsystem of Lactobacillus brevis strain SF15B (Tjmoutinho/Lactobacillus), a genome-scale metabolic model of Levilactobacillus brevis. It holds 9 reactions and 9 genes.
The model file names no subsystems; reactions are grouped by the subsystem or pathway that their identifiers have in BiGG, VMH, KEGG or MetaCyc, so a group may be only a fragment of its pathway.

- ATP + Mevalonic acid ⇌ ADP + H+ + 5-phosphomevalonate in the cytosol. ATP:(R)-mevalonate 5-phosphotransferase (EC 2.7.1.36), encoded by 1580_._168_._peg_._1497 or 1580_._168_._peg_._1079.
- ATP + H+ + 5-phosphomevalonate ⇌ ADP + 5-diphosphomevalonate in the cytosol. ATP:(R)-5-phosphomevalonate phosphotransferase (EC 2.7.4.2), encoded by 1580_._168_._peg_._1499.
- ATP + 5-diphosphomevalonate → ADP + Phosphate + CO2 + Isopentenyldiphosphate in the cytosol. ATP:(R)-5-diphosphomevalonate carboxy-lyase (adding ATP; isopentenyl-diphosphate-forming) (EC 4.1.1.33), encoded by 1580_._168_._peg_._1498.
- Isopentenyldiphosphate + Farnesyldiphosphate → PPi + H+ + Geranylgeranyl diphosphate in the cytosol. trans,trans-Farnesyl-diphosphate:isopentenyl-diphosphate farnesyltranstransferase (EC 2.5.1.29), encoded by 1580_._168_._peg_._2217.
- Isopentenyldiphosphate ⇌ DMAPP in the cytosol. Isopentenyl-diphosphate delta3-delta2-isomerase (EC 5.3.3.2), encoded by 1580_._168_._peg_._1500.
- Isopentenyldiphosphate + DMAPP → PPi + H+ + Geranyldiphosphate in the cytosol. Dimethylallyl-diphosphate:isopentenyl-diphosphate (EC 2.5.1.1), encoded by 1580_._168_._peg_._2067.
- Isopentenyldiphosphate + Geranyldiphosphate → PPi + H+ + Farnesyldiphosphate in the cytosol. Geranyl-diphosphate:isopentenyl-diphosphate geranyltrans-transferase (EC 2.5.1.10), encoded by 1580_._168_._peg_._2067 or 1580_._168_._peg_._2067.
- 8 Isopentenyldiphosphate + Farnesyldiphosphate ⇌ 8 PPi + 8 H+ + Bactoprenyl diphosphate in the cytosol. Undecaprenyl diphosphate synthase (EC 2.5.1.31), encoded by 1580_._168_._peg_._831.
- 2 NAD + CoA + Mevalonic acid ⇌ 2 NADH + 2 H+ + HMG-CoA in the cytosol. (R)-Mevalonate:NAD+ oxidoreductase (CoA-acetylating) (EC 1.1.1.88), encoded by 1580_._168_._peg_._292.